dTDP-L-rhamnose biosynthesis in an organism or community that the file does not name
Subsystem of GCA_002959915.1 (dienerlab/2026_strain_course), a genome-scale metabolic model of an organism or community that the file does not name. It holds 7 reactions and 4 genes.

reaction | equation | compartment | EC | gene rule | PMID
rxn00704_c0: alpha-D-Glucose 1-phosphate 1,6-phosphomutase | Glucose-1-phosphate ⇌ D-glucose-6-phosphate | cytosol | 5.4.2.2 | PPDE01000003_1_149 | -
rxn00778_c0: D-Ribose 1,5-phosphomutase | Ribose 1-phosphate ⇌ ribose-5-phosphate | cytosol | 5.4.2.2 | PPDE01000003_1_149 or PPDE01000008_1_172 | -
rxn01675_c0: dTTP:alpha-D-glucose-1-phosphate thymidylyltransferase | Glucose-1-phosphate + TTP ⇌ PPi + dTDPglucose | cytosol | 2.7.7.24 | PPDE01000008_1_729 | -
rxn01997_c0: dTDPglucose 4,6-hydro-lyase | dTDPglucose → H2O + dTDP-4-oxo-6-deoxy-D-glucose | cytosol | 4.2.1.46 | PPDE01000008_1_727 | -
rxn02379_c0: alpha-D-Hexose 1-phosphate 1,6-phosphomutase | alpha-D-Hexose 1-phosphate ⇌ alpha-D-Hexose 6-phosphate | cytosol | 5.4.2.2 | PPDE01000003_1_149 | -
rxn12204_c0: alpha-D-glucose 1,6-phosphomutase | Glucose-1-phosphate ⇌ beta-D-Glucose 6-phosphate | cytosol | 5.4.2.2 | PPDE01000003_1_149 | -
rxn15115_c0: D-Ribose 1,5-phosphomutase | Ribose 1-phosphate ⇌ alpha-D-Ribose 5-phosphate | cytosol | 5.4.2.2 | PPDE01000003_1_149 or PPDE01000008_1_172 | -